Fatty acid metabolism - Demequina sediminis
KEGG pathway dss01212
Organism: Demequina sediminis (Prokaryotes > Bacteria > Actinomycetota > Demequina)
Projected from a reference pathway through KEGG orthologs, so not all of it need apply to this organism.
Only part of this genome's gene assignments is listed here.
Class: Pathway map

[Reactions]
- Acetoacetyl-[acp] => (3R)-3-Hydroxybutanoyl-[acyl-carrier protein]. (3R)-3-Hydroxybutanoyl-[acyl-carrier protein] + NADP+ <=> Acetoacetyl-[acp] + NADPH + H+ (R04533, EC 1.1.1.100). Catalysed by 3-oxoacyl-[acyl-carrier protein] reductase: fabG (GCM25873_08540).
- 3-Oxohexanoyl-[acp] => (3R)-3-Hydroxyhexanoyl-[acyl-carrier protein]. (3R)-3-Hydroxyhexanoyl-[acyl-carrier protein] + NADP+ <=> 3-Oxohexanoyl-[acp] + NADPH + H+ (R04953, EC 1.1.1.100). Catalysed by 3-oxoacyl-[acyl-carrier protein] reductase: fabG.
- 3-Oxooctanoyl-[acp] => (3R)-3-Hydroxyoctanoyl-[acyl-carrier protein]. (3R)-3-Hydroxyoctanoyl-[acyl-carrier protein] + NADP+ <=> 3-Oxooctanoyl-[acp] + NADPH + H+ (R04536, EC 1.1.1.100). Catalysed by 3-oxoacyl-[acyl-carrier protein] reductase: fabG.
- 3-Oxodecanoyl-[acp] => (3R)-3-Hydroxydecanoyl-[acyl-carrier protein]. (3R)-3-Hydroxydecanoyl-[acyl-carrier protein] + NADP+ <=> 3-Oxodecanoyl-[acp] + NADPH (R04534, EC 1.1.1.100). Catalysed by 3-oxoacyl-[acyl-carrier protein] reductase: fabG.
- 3-Oxododecanoyl-[acp] => (3R)-3-Hydroxydodecanoyl-[acyl-carrier protein]. (3R)-3-Hydroxydodecanoyl-[acyl-carrier protein] + NADP+ <=> 3-Oxododecanoyl-[acp] + NADPH + H+ (R04964, EC 1.1.1.100). Catalysed by 3-oxoacyl-[acyl-carrier protein] reductase: fabG.
- 3-Oxotetradecanoyl-[acp] => (3R)-3-Hydroxytetradecanoyl-[acyl-carrier protein]. (3R)-3-Hydroxytetradecanoyl-[acyl-carrier protein] + NADP+ <=> 3-Oxotetradecanoyl-[acp] + NADPH + H+ (R04566, EC 1.1.1.100). Catalysed by 3-oxoacyl-[acyl-carrier protein] reductase: fabG.
- 3-Oxohexadecanoyl-[acp] => (3R)-3-Hydroxypalmitoyl-[acyl-carrier protein]. (3R)-3-Hydroxypalmitoyl-[acyl-carrier protein] + NADP+ <=> 3-Oxohexadecanoyl-[acp] + NADPH + H+ (R04543, EC 1.1.1.100). Catalysed by 3-oxoacyl-[acyl-carrier protein] reductase: fabG.
- 3-Oxohexanoyl-CoA <=> Butanoyl-CoA + Acetyl-CoA. Acetyl-CoA + Butanoyl-CoA <=> CoA + 3-Oxohexanoyl-CoA (R01177, EC 2.3.1.9). Catalysed by acetyl-CoA C-acetyltransferase: atoB (GCM25873_08520).
- Acetoacetyl-CoA <=> Acetyl-CoA. 2 Acetyl-CoA <=> CoA + Acetoacetyl-CoA (R00238, EC 2.3.1.9). Catalysed by acetyl-CoA C-acetyltransferase: atoB.
- Acetyl-CoA + Malonyl-[acyl-carrier protein] => Acetoacetyl-[acp]. Acetyl-CoA + Malonyl-[acyl-carrier protein] <=> Acetoacetyl-[acp] + CoA + CO2 (R10707, EC 2.3.1.180). Catalysed by 3-oxoacyl-[acyl-carrier-protein] synthase III: GCM25873_05170.
- 3-Oxostearoyl-[acp] => (3R)-3-Hydroxyoctadecanoyl-[acyl-carrier protein]. 3-Oxostearoyl-[acp] + NADPH + H+ <=> (3R)-3-Hydroxyoctadecanoyl-[acyl-carrier protein] + NADP+ (R07763, EC 1.1.1.100). Catalysed by 3-oxoacyl-[acyl-carrier protein] reductase: fabG.
